A KEGG organism pathway
Organism: Geodermatophilus obscurus (Prokaryotes > Bacteria > Actinomycetota > Geodermatophilus)
Genes are placed on KEGG's reference pathway by orthology. The organism may not use every step.

Reaction sequence 1
Step 1: IMP => Xanthosine 5'-phosphate. IMP + NAD+ + H2O <=> Xanthosine 5'-phosphate + NADH + H+ (R01130, EC 1.1.1.205). Catalysed by IMP dehydrogenase: Gobs_4446, Gobs_4447.
Step 2: Xanthosine 5'-phosphate => GMP. ATP + Xanthosine 5'-phosphate + Ammonia <=> AMP + Diphosphate + GMP (R01230, EC 6.3.5.2). Catalysed by GMP synthase (glutamine-hydrolysing): Gobs_1800, Gobs_3397, Gobs_4445. Alternatively: ATP + Xanthosine 5'-phosphate + L-Glutamine + H2O <=> AMP + Diphosphate + GMP + L-Glutamate (R01231, EC 6.3.5.2). Catalysed by GMP synthase (glutamine-hydrolysing): Gobs_1800, Gobs_3397, Gobs_4445.
Step 3: GMP <=> GDP. ATP + GMP <=> ADP + GDP (R00332, EC 2.7.4.8). Catalysed by guanylate kinase: Gobs_3127.
Step 4: GDP <=> GTP. ATP + GDP <=> ADP + GTP (R00330, EC 2.7.4.6). Catalysed by nucleoside-diphosphate kinase: Gobs_1584.

Reaction sequence 2
Step 1: UMP <=> UDP. ATP + UMP <=> ADP + UDP (R00158, EC 2.7.4.22). Catalysed by uridylate kinase: Gobs_3989.
Step 2: UDP <=> UTP. ATP + UDP <=> ADP + UTP (R00156, EC 2.7.4.6). Catalysed by nucleoside-diphosphate kinase: Gobs_1584.
Step 3: UTP => CTP. ATP + UTP + Ammonia <=> ADP + Orthophosphate + CTP (R00571, EC 6.3.4.2). Catalysed by CTP synthase: Gobs_3001. Alternatively: ATP + UTP + L-Glutamine + H2O <=> ADP + Orthophosphate + CTP + L-Glutamate (R00573, EC 6.3.4.2). Catalysed by CTP synthase: Gobs_3001.
Step 4: CTP <=> CDP. ATP + CDP <=> ADP + CTP (R00570, EC 2.7.4.6). Catalysed by nucleoside-diphosphate kinase: Gobs_1584.

Reaction sequence 3
Step 1: IMP => N6-(1,2-Dicarboxyethyl)-AMP. GTP + IMP + L-Aspartate <=> GDP + Orthophosphate + N6-(1,2-Dicarboxyethyl)-AMP (R01135, EC 6.3.4.4). Catalysed by adenylosuccinate synthase: Gobs_4777.
Step 2: N6-(1,2-Dicarboxyethyl)-AMP => AMP. N6-(1,2-Dicarboxyethyl)-AMP <=> Fumarate + AMP (R01083, EC 4.3.2.2). Catalysed by adenylosuccinate lyase: Gobs_4771.
Step 3: AMP <=> ADP. ATP + AMP <=> 2 ADP (R00127, EC 2.7.4.3). Catalysed by adenylate kinase: Gobs_4486.
Step 4: ADP <=> ATP. ATP + NDP <=> ADP + Nucleoside triphosphate (R00331, EC 2.7.4.6). Catalysed by nucleoside-diphosphate kinase: Gobs_1584.

Reaction sequence 4
Step 1: ADP => dADP. dADP + Thioredoxin disulfide + H2O <=> Thioredoxin + ADP (R02017, EC 1.17.4.1). Catalysed by ribonucleoside-diphosphate reductase alpha chain: Gobs_3898.
Step 2: dADP <=> dATP. ATP + dADP <=> ADP + dATP (R01137, EC 2.7.4.6). Catalysed by nucleoside-diphosphate kinase: Gobs_1584.
Step 3: New starting compound: GDP => dGDP. dGDP + Thioredoxin disulfide + H2O <=> GDP + Thioredoxin (R02019, EC 1.17.4.1). Catalysed by ribonucleoside-diphosphate reductase alpha chain: Gobs_3898.
Step 4: dGDP <=> dGTP. ATP + dGDP <=> ADP + dGTP (R01857, EC 2.7.4.6). Catalysed by nucleoside-diphosphate kinase: Gobs_1584.
Step 5: New starting compound: CDP => dCDP. dCDP + Thioredoxin disulfide + H2O <=> Thioredoxin + CDP (R02024, EC 1.17.4.1). Catalysed by ribonucleoside-diphosphate reductase alpha chain: Gobs_3898.
Step 6: dCDP <=> dCTP. ATP + dCDP <=> ADP + dCTP (R02326, EC 2.7.4.6). Catalysed by nucleoside-diphosphate kinase: Gobs_1584.
Step 7: New starting compound: UDP <=> dUDP. dUDP + Thioredoxin disulfide + H2O <=> Thioredoxin + UDP (R02018, EC 1.17.4.1). Catalysed by ribonucleoside-diphosphate reductase alpha chain: Gobs_3898.
Step 8: dUDP <=> dUTP. ATP + dUDP <=> ADP + dUTP (R02331, EC 2.7.4.6). Catalysed by nucleoside-diphosphate kinase: Gobs_1584.

Reaction sequence 5
Step 1: UDP <=> dUDP. Reaction R02018 (Gobs_3898), as in step 7 of reaction sequence 4.
Step 2: dUDP <=> dUTP. Reaction R02331 (Gobs_1584), as in step 8 of reaction sequence 4.
Step 3: dUTP => dUMP. dUTP + H2O <=> dUMP + Diphosphate (R02100, EC 3.6.1.23). Catalysed by dUTP diphosphatase: Gobs_1871.
Step 4: dUMP => dTMP. dUMP + 5,10-Methylenetetrahydrofolate <=> Dihydrofolate + dTMP (R02101, EC 2.1.1.45). Catalysed by thymidylate synthase: Gobs_3946.
Step 5: dTMP => dTDP. ATP + dTMP <=> ADP + dTDP (R02094, EC 2.7.4.9). Catalysed by dTMP kinase: Gobs_0609, Gobs_4597.
Step 6: dTDP <=> dTTP. ATP + dTDP <=> ADP + dTTP (R02093, EC 2.7.4.6). Catalysed by nucleoside-diphosphate kinase: Gobs_1584.

Reaction sequence 6 (genes listed for only part of it)
Step 1: AMP => IMP. Reaction R00181. No gene is listed for this step.
Step 2: IMP => Inosine. IMP + H2O <=> Inosine + Orthophosphate (R01126, EC 3.1.3.5). Catalysed by 5'-nucleotidase: Gobs_3391; 5'-nucleotidase: Gobs_4181.
Step 3: From the substrate of step 1: AMP => Adenosine. AMP + H2O <=> Adenosine + Orthophosphate (R00183, EC 3.1.3.5). Catalysed by 5'-nucleotidase: Gobs_3391; 5'-nucleotidase: Gobs_4181.
Step 4: Adenosine => Inosine. Adenosine + H2O <=> Inosine + Ammonia (R01560, EC 3.5.4.4). Catalysed by adenosine deaminase: Gobs_4395; purine-nucleoside/S-methyl-5'-thioadenosine phosphorylase / adenosine deaminase: Gobs_3258.
Step 5: Inosine <=> Hypoxanthine. Inosine + Orthophosphate <=> Hypoxanthine + alpha-D-Ribose 1-phosphate (R01863, EC 2.4.2.1). Catalysed by purine-nucleoside phosphorylase: Gobs_4378; purine-nucleoside/S-methyl-5'-thioadenosine phosphorylase / adenosine deaminase: Gobs_3258.
Step 6: Hypoxanthine => Xanthine. Reaction R01768 or R01769. No gene is listed for this step.
Step 7: Xanthine => Urate. Reaction R02103 or R02107. No gene is listed for this step.

Reaction sequence 7 (genes listed for only part of it)
Step 1: GMP => Guanosine. GMP + H2O <=> Guanosine + Orthophosphate (R01227, EC 3.1.3.5). Catalysed by 5'-nucleotidase: Gobs_3391; 5'-nucleotidase: Gobs_4181.
Step 2: Guanosine <=> Guanine. Guanosine + Orthophosphate <=> Guanine + alpha-D-Ribose 1-phosphate (R02147, EC 2.4.2.1). Catalysed by purine-nucleoside phosphorylase: Gobs_4378; purine-nucleoside/S-methyl-5'-thioadenosine phosphorylase / adenosine deaminase: Gobs_3258.
Step 3: Guanine => Xanthine. Reaction R01676. No gene is listed for this step.
Step 4: Xanthine => Urate. Reaction R02103 or R02107. No gene is listed for this step.

Further reactions
* Adenine <=> AMP. AMP + Diphosphate <=> Adenine + 5-Phospho-alpha-D-ribose 1-diphosphate (R00190, EC 2.4.2.7). Catalysed by adenine phosphoribosyltransferase: Gobs_1409, Gobs_3172, Gobs_3217.
* Hypoxanthine => IMP. IMP + Diphosphate <=> Hypoxanthine + 5-Phospho-alpha-D-ribose 1-diphosphate (R01132, EC 2.4.2.8). Catalysed by hypoxanthine phosphoribosyltransferase: Gobs_0615.
* GMP => IMP. IMP + Ammonia + NADP+ <=> GMP + NADPH + H+ (R01134, EC 1.7.1.7). Catalysed by GMP reductase: Gobs_0273.
* dGTP => Deoxyguanosine. dGTP + H2O <=> Deoxyguanosine + Triphosphate (R01856, EC 3.1.5.1). Catalysed by dGTPase: Gobs_2669.
* dGMP => Deoxyguanosine. dGMP + H2O <=> Deoxyguanosine + Orthophosphate (R01968, EC 3.1.3.5). Catalysed by 5'-nucleotidase: Gobs_3391; 5'-nucleotidase: Gobs_4181.
* Deoxyguanosine <=> Guanine. Deoxyguanosine + Orthophosphate <=> Guanine + 2-Deoxy-D-ribose 1-phosphate (R01969, EC 2.4.2.1). Catalysed by purine-nucleoside phosphorylase: Gobs_4378.
* Guanine => GMP. GMP + Diphosphate <=> Guanine + 5-Phospho-alpha-D-ribose 1-diphosphate (R01229, EC 2.4.2.8). Catalysed by hypoxanthine phosphoribosyltransferase: Gobs_0615.
* dGMP <=> dGDP. ATP + dGMP <=> ADP + dGDP (R02090, EC 2.7.4.8). Catalysed by guanylate kinase: Gobs_3127.
* Cytosine => Uracil. Cytosine + H2O <=> Uracil + Ammonia (R00974, EC 3.5.4.1). Catalysed by cytosine/creatinine deaminase: Gobs_0864.
* Uracil => UMP. UMP + Diphosphate <=> Uracil + 5-Phospho-alpha-D-ribose 1-diphosphate (R00966, EC 2.4.2.9). Catalysed by uracil phosphoribosyltransferase: Gobs_4386; pyrimidine operon attenuation protein / uracil phosphoribosyltransferase: Gobs_3137.
* UMP => Uridine. UMP + H2O <=> Uridine + Orthophosphate (R00963, EC 3.1.3.5). Catalysed by 5'-nucleotidase: Gobs_3391; 5'-nucleotidase: Gobs_4181.
* CMP => Cytidine. CMP + H2O <=> Cytidine + Orthophosphate (R00511, EC 3.1.3.5). Catalysed by 5'-nucleotidase: Gobs_3391; 5'-nucleotidase: Gobs_4181.
* CMP <=> CDP. ATP + CMP <=> ADP + CDP (R00512, EC 2.7.4.25). Catalysed by CMP/dCMP kinase: Gobs_2982.
* Cytidine => Uridine. Cytidine + H2O <=> Uridine + Ammonia (R01878, EC 3.5.4.5). Catalysed by cytidine deaminase: Gobs_4399.
* dUMP => dUDP. ATP + dUMP <=> ADP + dUDP (R02098, EC 2.7.4.9). Catalysed by dTMP kinase: Gobs_0609, Gobs_4597.
* dUMP => Deoxyuridine. dUMP + H2O <=> Deoxyuridine + Orthophosphate (R02102, EC 3.1.3.5). Catalysed by 5'-nucleotidase: Gobs_3391; 5'-nucleotidase: Gobs_4181.
* Deoxyuridine => dUMP. ATP + Deoxyuridine <=> ADP + dUMP (R02099, EC 2.7.1.21). Catalysed by thymidine kinase: Gobs_2707.
* dCMP => Deoxycytidine. dCMP + H2O <=> Deoxycytidine + Orthophosphate (R01664, EC 3.1.3.5). Catalysed by 5'-nucleotidase: Gobs_3391; 5'-nucleotidase: Gobs_4181.
* dCMP <=> dCDP. ATP + dCMP <=> ADP + dCDP (R01665, EC 2.7.4.25). Catalysed by CMP/dCMP kinase: Gobs_2982.
* Deoxycytidine => Deoxyuridine. Deoxycytidine + H2O <=> Deoxyuridine + Ammonia (R02485, EC 3.5.4.5). Catalysed by cytidine deaminase: Gobs_4399.
* dCTP => dUTP. dCTP + H2O <=> dUTP + Ammonia (R02325, EC 3.5.4.13). Catalysed by dCTP deaminase: Gobs_4811.
* dTMP => Thymidine. dTMP + H2O <=> Thymidine + Orthophosphate (R01569, EC 3.1.3.5). Catalysed by 5'-nucleotidase: Gobs_3391; 5'-nucleotidase: Gobs_4181.
* Thymidine => dTMP. ATP + Thymidine <=> ADP + dTMP (R01567, EC 2.7.1.21). Catalysed by thymidine kinase: Gobs_2707.
* Thymidine <=> Thymine. Thymidine + Orthophosphate <=> Thymine + 2-Deoxy-D-ribose 1-phosphate (R01570, EC 2.4.2.4). Catalysed by thymidine phosphorylase: Gobs_4398.
* dTTP => dTMP. dTTP + H2O <=> dTMP + Diphosphate (R11323, EC 3.6.1.-). Catalysed by nucleoside triphosphate pyrophosphatase: Gobs_4366.
* Adenosine <=> AMP. ATP + Adenosine <=> ADP + AMP (R00185, EC 2.7.1.20). Catalysed by adenosine kinase: Gobs_3294.
* Adenosine <=> Adenine. Adenosine + Orthophosphate <=> Adenine + alpha-D-Ribose 1-phosphate (R01561, EC 2.4.2.1). Catalysed by purine-nucleoside phosphorylase: Gobs_4378; purine-nucleoside/S-methyl-5'-thioadenosine phosphorylase / adenosine deaminase: Gobs_3258.
* Xanthine => Xanthosine 5'-phosphate. Xanthosine 5'-phosphate + Diphosphate <=> Xanthine + 5-Phospho-alpha-D-ribose 1-diphosphate (R02142, EC 2.4.2.8). Catalysed by hypoxanthine phosphoribosyltransferase: Gobs_0615.
* Xanthosine 5'-phosphate => Xanthosine. Xanthosine 5'-phosphate + H2O <=> Xanthosine + Orthophosphate (R02719, EC 3.1.3.5). Catalysed by 5'-nucleotidase: Gobs_3391; 5'-nucleotidase: Gobs_4181.
* Xanthosine <=> Xanthine. Xanthosine + Orthophosphate <=> Xanthine + alpha-D-Ribose 1-phosphate (R02297, EC 2.4.2.1). Catalysed by purine-nucleoside phosphorylase: Gobs_4378.
* UTP => UMP. UTP + H2O <=> UMP + Diphosphate (R00662, EC 3.6.1.-). Catalysed by nucleoside triphosphate pyrophosphatase: Gobs_4366.
* CTP => CMP. CTP + H2O <=> CMP + Diphosphate (R00515, EC 3.6.1.-). Catalysed by nucleoside triphosphate pyrophosphatase: Gobs_4366.
* XTP => Xanthosine 5'-phosphate. XTP + H2O <=> Xanthosine 5'-phosphate + Diphosphate (R02720, EC 3.6.1.66). Catalysed by XTP/dITP diphosphohydrolase: Gobs_1365.
* dIDP <=> dITP. ATP + dIDP <=> ADP + dITP (R03530, EC 2.7.4.6). Catalysed by nucleoside-diphosphate kinase: Gobs_1584.
* dITP => 2'-Deoxyinosine 5'-phosphate. dITP + H2O <=> 2'-Deoxyinosine 5'-phosphate + Diphosphate (R03531, EC 3.6.1.66). Catalysed by XTP/dITP diphosphohydrolase: Gobs_1365.
* 2'-Deoxyinosine 5'-phosphate => Deoxyinosine. 2'-Deoxyinosine 5'-phosphate + H2O <=> Deoxyinosine + Orthophosphate (R12958, EC 3.1.3.5). Catalysed by 5'-nucleotidase: Gobs_3391; 5'-nucleotidase: Gobs_4181.
* Deoxyinosine <=> Hypoxanthine. Deoxyinosine + Orthophosphate <=> Hypoxanthine + 2-Deoxy-D-ribose 1-phosphate (R02748, EC 2.4.2.1). Catalysed by purine-nucleoside phosphorylase: Gobs_4378.
* IDP <=> ITP. ATP + IDP <=> ADP + ITP (R00722, EC 2.7.4.6). Catalysed by nucleoside-diphosphate kinase: Gobs_1584.
* dAMP <=> dADP. ATP + dAMP <=> ADP + dADP (R01547, EC 2.7.4.3). Catalysed by adenylate kinase: Gobs_4486.
* dAMP => Deoxyadenosine. dAMP + H2O <=> Deoxyadenosine + Orthophosphate (R02088, EC 3.1.3.5). Catalysed by 5'-nucleotidase: Gobs_3391; 5'-nucleotidase: Gobs_4181.
* Deoxyadenosine => Deoxyinosine. Deoxyadenosine + H2O <=> Deoxyinosine + Ammonia (R02556, EC 3.5.4.4). Catalysed by adenosine deaminase: Gobs_4395.
* Deoxyadenosine <=> Adenine. Deoxyadenosine + Orthophosphate <=> Adenine + 2-Deoxy-D-ribose 1-phosphate (R02557, EC 2.4.2.1). Catalysed by purine-nucleoside phosphorylase: Gobs_4378.

This pathway is Nucleotide metabolism - Geodermatophilus obscurus.
KEGG pathway gob01232
Class: Pathway map

Modules complete in this genome
* Adenine ribonucleotide biosynthesis, IMP => ADP,ATP (M00049)
* Guanine ribonucleotide biosynthesis, IMP => GDP,GTP (M00050)
* Pyrimidine ribonucleotide biosynthesis, UMP => UDP/UTP,CDP/CTP (M00052)
